Pentose and glucuronate interconversions in Saccharomyces cerevisiae S288C
Subsystem of The Consensus Genome-Scale Metabolic Model of Yeast (hongzhonglu/digital_cell_course), a genome-scale metabolic model of Saccharomyces cerevisiae S288C. It holds 4 reactions and 1 gene.

reaction | equation | compartment | EC | gene rule | PMID
r_0365: endopolygalacturonase | H2O + pectin → D-galacturonate | extracellular | 3.2.1.15 | PGU1 | 10028181
r_4489: L-arabinitol:NAD+ 4-oxidoreductase (L-xylulose-forming) | L-arabinitol + NAD → H+ + NADH + L-xylulose | cytoplasm | 1.1.1.12 | - | -
r_4490: Xylitol:NADP+ 4-oxidoreductase (L-xylulose-forming) | H+ + NADPH + L-xylulose ⇌ NADP(+) + xylitol | cytoplasm | 1.1.1.10 | - | -
r_4492: D-arabinitol:NAT 4-oxidoreductase | NAD + D-arabinitol → D-xylulose + H+ + NADH | cytoplasm | 1.1.1.11 | - | -